Metabolic pathways - Methyloprofundus sp. INp10_methR40d (part 3 of 6)
KEGG pathway mein01100
Organism: Methyloprofundus sp. INp10_methR40d (Prokaryotes > Bacteria > other Gammaproteobacteria > Methyloprofundus)
Derived from the reference map by orthology, which does not show that the pathway is active here.

Pyruvate oxidation, pyruvate => acetyl-CoA (module M00307, complete in this genome)
* Alternative to steps 1-3: Pyruvate <=> Acetyl-CoA. Pyruvate + CoA + NAD+ <=> Acetyl-CoA + CO2 + NADH + H+ (R00209, EC 1.2.1.104). Catalysed by pyruvate dehydrogenase E1 component subunit alpha: methR_P1222; pyruvate dehydrogenase E1 component subunit beta: methR_P1223; pyruvate dehydrogenase E1 component: methR_P2903; dihydrolipoyl dehydrogenase: methR_P1056, methR_P2901; pyruvate dehydrogenase E2 component (dihydrolipoyllysine-residue acetyltransferase): methR_P1224, methR_P2902. Alternatively: 2 Reduced ferredoxin + Acetyl-CoA + CO2 + 2 H+ <=> 2 Oxidized ferredoxin + Pyruvate + CoA (R01196, EC 1.2.7.1). Catalysed by pyruvate-ferredoxin/flavodoxin oxidoreductase: methR_P0003. Alternatively: Pyruvate + CoA + Oxidized flavodoxin <=> Acetyl-CoA + CO2 + Reduced flavodoxin (R10866, EC 1.2.8.1). Catalysed by pyruvate-ferredoxin/flavodoxin oxidoreductase: methR_P0003.
4) Enzyme N6-(dihydrolipoyl)lysine <=> Enzyme N6-(lipoyl)lysine. Reaction R07618 (methR_P1056, methR_P2901), as in step 6 of module M00009.

dTDP-L-Rha biosynthesis, Glc-1P => dTDP-L-Rha (module M00793, complete in this genome)
1) D-Glucose 1-phosphate <=> dTDP-glucose. dTTP + D-Glucose 1-phosphate <=> Diphosphate + dTDP-glucose (R02328, EC 2.7.7.24). Catalysed by glucose-1-phosphate thymidylyltransferase: methR_P2807.
2) dTDP-glucose <=> dTDP-4-oxo-6-deoxy-D-glucose. dTDP-glucose <=> dTDP-4-oxo-6-deoxy-D-glucose + H2O (R06513, EC 4.2.1.46). Catalysed by dTDP-glucose 4,6-dehydratase: methR_P2804.
3) dTDP-4-oxo-6-deoxy-D-glucose <=> dTDP-4-dehydro-beta-L-rhamnose (R06514, EC 5.1.3.13). Catalysed by dTDP-4-dehydrorhamnose 3,5-epimerase: methR_P2806.
4) dTDP-4-dehydro-beta-L-rhamnose <=> dTDP-L-rhamnose. dTDP-L-rhamnose + NADP+ <=> dTDP-4-dehydro-beta-L-rhamnose + NADPH + H+ (R02777, EC 1.1.1.133). Catalysed by dTDP-4-dehydrorhamnose reductase: methR_P2805.

Glycogen biosynthesis, glucose-1P => glycogen/starch (module M00854, complete in this genome)
1) D-Glucose 1-phosphate <=> UDP-glucose. UTP + D-Glucose 1-phosphate <=> Diphosphate + UDP-glucose (R00289, EC 2.7.7.9). Catalysed by UTP--glucose-1-phosphate uridylyltransferase: methR_P2010.
2) UDP-glucose <=> Amylose. Reaction R00292. No gene is listed for this step.
3) From the substrate of step 1: D-Glucose 1-phosphate <=> ADP-glucose. ATP + D-Glucose 1-phosphate <=> Diphosphate + ADP-glucose (R00948, EC 2.7.7.27). Catalysed by glucose-1-phosphate adenylyltransferase: methR_P2175.
4) ADP-glucose <=> Amylose. ADP-glucose + Amylose <=> ADP + Amylose (R02421, EC 2.4.1.21). Catalysed by starch synthase: methR_P2177.
5) Amylose <=> Starch (R02110, EC 2.4.1.18). Catalysed by 1,4-alpha-glucan branching enzyme: methR_P2176; 1,4-alpha-glucan branching enzyme: methR_P3749.

Lipoic acid biosynthesis, plants and bacteria, octanoyl-ACP => dihydrolipoyl-E2/H (module M00881, complete in this genome)
1) Octanoyl-[acp] <=> [Lipoyl-carrier protein E2]-N6-octanoyl-L-lysine. Octanoyl-[acp] + Lipoyl-carrier protein E2 <=> [Lipoyl-carrier protein E2]-N6-octanoyl-L-lysine + Acyl-carrier protein (R12427, EC 2.3.1.181). Catalysed by lipoyl(octanoyl) transferase: methR_P2894.
2) [Lipoyl-carrier protein E2]-N6-octanoyl-L-lysine <=> Enzyme N6-(dihydrolipoyl)lysine. [Lipoyl-carrier protein E2]-N6-octanoyl-L-lysine + [Fe-S] cluster scaffold protein carrying a [4Fe-4S]2+ cluster + 2 S-Adenosyl-L-methionine + 2 Reduced [2Fe-2S] ferredoxin + 8 H+ <=> Enzyme N6-(dihydrolipoyl)lysine + [Fe-S] cluster scaffold protein + 2 Hydrogen sulfide + 4 Fe2+ + 2 L-Methionine + 2 5'-Deoxyadenosine + 2 Oxidized [2Fe-2S] ferredoxin (R12423, EC 2.8.1.8). Catalysed by lipoyl synthase: methR_P2893.
3) From the substrate of step 1: Octanoyl-[acp] <=> [Glycine cleavage system H]-N6-octanoyl-L-lysine. Octanoyl-[acp] + Glycine cleavage system H <=> [Glycine cleavage system H]-N6-octanoyl-L-lysine + Acyl-carrier protein (R12428, EC 2.3.1.181). Catalysed by lipoyl(octanoyl) transferase: methR_P2894.
4) [Glycine cleavage system H]-N6-octanoyl-L-lysine <=> Dihydrolipoylprotein. [Glycine cleavage system H]-N6-octanoyl-L-lysine + [Fe-S] cluster scaffold protein carrying a [4Fe-4S]2+ cluster + 2 S-Adenosyl-L-methionine + 2 Reduced [2Fe-2S] ferredoxin + 8 H+ <=> Dihydrolipoylprotein + [Fe-S] cluster scaffold protein + 2 Hydrogen sulfide + 4 Fe2+ + 2 L-Methionine + 2 5'-Deoxyadenosine + 2 Oxidized [2Fe-2S] ferredoxin (R12424, EC 2.8.1.8). Catalysed by lipoyl synthase: methR_P2893.

GDP-DDmanHep biosynthesis, sedoheptulose-7P => GDP-DDmanHep (module M01028, complete in this genome)
1) Sedoheptulose 7-phosphate <=> D-glycero-alpha-D-manno-Heptose 7-phosphate (R09769, EC 5.3.1.28). Catalysed by D-sedoheptulose 7-phosphate isomerase: methR_P2382, methR_P2887, methR_P3627.
2) D-glycero-alpha-D-manno-Heptose 7-phosphate <=> D-glycero-alpha-D-manno-Heptose 1,7-bisphosphate. D-glycero-alpha-D-manno-Heptose 7-phosphate + ATP <=> D-glycero-alpha-D-manno-Heptose 1,7-bisphosphate + ADP (R09770, EC 2.7.1.168). Catalysed by D-glycero-alpha-D-manno-heptose-7-phosphate kinase: methR_P2381.
3) D-glycero-alpha-D-manno-Heptose 1,7-bisphosphate <=> D-glycero-alpha-D-manno-Heptose 1-phosphate. D-glycero-alpha-D-manno-Heptose 1,7-bisphosphate + H2O <=> D-glycero-alpha-D-manno-Heptose 1-phosphate + Orthophosphate (R09771, EC 3.1.3.83). Catalysed by D-glycero-D-manno-heptose 1,7-bisphosphate phosphatase: methR_P0084, methR_P2384.
4) D-glycero-alpha-D-manno-Heptose 1-phosphate <=> GDP-D-glycero-alpha-D-manno-heptose. D-glycero-alpha-D-manno-Heptose 1-phosphate + GTP <=> GDP-D-glycero-alpha-D-manno-heptose + Diphosphate (R09772, EC 2.7.7.71). Catalysed by D-glycero-alpha-D-manno-heptose 1-phosphate guanylyltransferase: methR_P2383.

UDP-MurNAc biosynthesis, anhMurNAc => UDP-MurNAc (module M00996, complete in this genome)
1) 1,6-Anhydro-N-acetyl-beta-muramate <=> N-Acetylmuramic acid 6-phosphate. ATP + 1,6-Anhydro-N-acetyl-beta-muramate + H2O <=> ADP + N-Acetylmuramic acid 6-phosphate (R12755, EC 2.7.1.170). Catalysed by anhydro-N-acetylmuramic acid kinase: methR_P3344.
2) N-Acetylmuramic acid 6-phosphate <=> N-Acetylmuramate. N-Acetylmuramic acid 6-phosphate + H2O <=> N-Acetylmuramate + Orthophosphate (R11785, EC 3.1.3.105). Catalysed by N-acetyl-D-muramate 6-phosphate phosphatase: methR_P2102.
3) N-Acetylmuramate <=> N-Acetylmuramic acid alpha-1-phosphate. N-Acetylmuramate + ATP <=> N-Acetylmuramic acid alpha-1-phosphate + ADP (R11024, EC 2.7.1.221). Catalysed by N-acetylmuramate 1-kinase: methR_P0344.
4) N-Acetylmuramic acid alpha-1-phosphate <=> UDP-N-acetylmuramate. N-Acetylmuramic acid alpha-1-phosphate + UTP <=> UDP-N-acetylmuramate + Diphosphate (R11025, EC 2.7.7.99). Catalysed by N-acetyl-alpha-D-muramate 1-phosphate uridylyltransferase: methR_P0343.

Serine biosynthesis, glycerate-3P => serine (module M00020, complete in this genome)
1) 3-Phospho-D-glycerate <=> 3-Phosphonooxypyruvate. 3-Phospho-D-glycerate + NAD+ <=> 3-Phosphonooxypyruvate + NADH + H+ (R01513, EC 1.1.1.95). Catalysed by D-3-phosphoglycerate dehydrogenase / 2-oxoglutarate reductase: methR_P2159.
2) 3-Phosphonooxypyruvate <=> O-Phospho-L-serine. O-Phospho-L-serine + 2-Oxoglutarate <=> 3-Phosphonooxypyruvate + L-Glutamate (R04173, EC 2.6.1.52). Catalysed by phosphoserine aminotransferase: methR_P1935.
3) O-Phospho-L-serine <=> L-Serine. O-Phospho-L-serine + H2O <=> L-Serine + Orthophosphate (R00582, EC 3.1.3.3). Catalysed by phosphoserine phosphatase: methR_P2158.

Proline biosynthesis, glutamate => proline (module M00015, complete in this genome)
1) L-Glutamate <=> L-Glutamyl 5-phosphate. ATP + L-Glutamate <=> ADP + L-Glutamyl 5-phosphate (R00239, EC 2.7.2.11). Catalysed by glutamate 5-kinase: methR_P0148.
2) L-Glutamyl 5-phosphate <=> L-Glutamate 5-semialdehyde. L-Glutamate 5-semialdehyde + Orthophosphate + NADP+ <=> L-Glutamyl 5-phosphate + NADPH + H+ (R03313, EC 1.2.1.41). Catalysed by glutamate-5-semialdehyde dehydrogenase: methR_P1418.
3) L-Glutamate 5-semialdehyde <=> (S)-1-Pyrroline-5-carboxylate. L-Glutamate 5-semialdehyde <=> (S)-1-Pyrroline-5-carboxylate + H2O (R03314). Non-enzymatic.
4) (S)-1-Pyrroline-5-carboxylate <=> L-Proline. L-Proline + NADP+ <=> (S)-1-Pyrroline-5-carboxylate + NADPH + H+ (R01251, EC 1.5.1.2). Catalysed by pyrroline-5-carboxylate reductase: methR_P3679.

UDP-Glc biosynthesis, Glc => UDP-Glc (module M00549, complete in this genome)
1) alpha-D-Glucose <=> alpha-D-Glucose 6-phosphate. ATP + alpha-D-Glucose <=> ADP + alpha-D-Glucose 6-phosphate (R01786, EC 2.7.1.2). Catalysed by glucokinase: methR_P2111.
2) alpha-D-Glucose 6-phosphate <=> D-Glucose 1-phosphate. D-Glucose 1-phosphate <=> alpha-D-Glucose 6-phosphate (R00959, EC 5.4.2.2). Catalysed by phosphoglucomutase: methR_P0988; phosphomannomutase / phosphoglucomutase: methR_P3845.
3) D-Glucose 1-phosphate <=> UDP-glucose. Reaction R00289 (methR_P2010), as in step 1 of module M00854.

Dissimilatory nitrate reduction, nitrate => ammonia (module M00530, complete in this genome)
1) Nitrate <=> Nitrite. Nitrite + Acceptor + H2O <=> Nitrate + Reduced acceptor (R00798, EC 1.7.99.-). Catalysed by nitrate reductase / nitrite oxidoreductase, alpha subunit: methR_P0779; nitrate reductase / nitrite oxidoreductase, beta subunit: methR_P0780; nitrate reductase gamma subunit: methR_P0782. Alternatively: Nitrate + Hydroquinone <=> Nitrite + Quinone + H2O (R09497, EC 1.7.5.1). Catalysed by nitrate reductase / nitrite oxidoreductase, alpha subunit: methR_P0779; nitrate reductase / nitrite oxidoreductase, beta subunit: methR_P0780; nitrate reductase gamma subunit: methR_P0782.
2) Nitrite <=> Ammonia. Ammonia + 3 NAD+ + 2 H2O <=> Nitrite + 3 NADH + 3 H+ (R00787, EC 1.7.1.15). Catalysed by nitrite reductase (NADH) large subunit: methR_P0909; nitrite reductase (NADH) small subunit: methR_P0908.

Pentose phosphate pathway, archaea, fructose-6P => ribose-5P (module M00580, complete in this genome)
1) D-Fructose 6-phosphate <=> D-arabino-Hex-3-ulose 6-phosphate. D-arabino-Hex-3-ulose 6-phosphate <=> D-Fructose 6-phosphate (R05339, EC 5.3.1.27). Catalysed by 6-phospho-3-hexuloisomerase: methR_P2884.
2) D-arabino-Hex-3-ulose 6-phosphate <=> D-Ribulose 5-phosphate. D-Ribulose 5-phosphate + Formaldehyde <=> D-arabino-Hex-3-ulose 6-phosphate (R05338, EC 4.1.2.43). Catalysed by 3-hexulose-6-phosphate synthase: methR_P2885.
3) D-Ribulose 5-phosphate <=> D-Ribose 5-phosphate. Reaction R01056 (methR_P2447, methR_P3286), as in step 5 of module M00004.

Phosphatidylethanolamine (PE) biosynthesis, PA => PS => PE (module M00093, complete in this genome)
1) Phosphatidate <=> CDP-diacylglycerol. CTP + Phosphatidate <=> Diphosphate + CDP-diacylglycerol (R01799, EC 2.7.7.41). Catalysed by phosphatidate cytidylyltransferase: methR_P3291.
2) CDP-diacylglycerol <=> Phosphatidylserine. CDP-diacylglycerol + L-Serine <=> CMP + Phosphatidylserine (R01800, EC 2.7.8.8). Catalysed by CDP-diacylglycerol---serine O-phosphatidyltransferase: methR_P1674.
3) Phosphatidylserine <=> Phosphatidylethanolamine. Phosphatidylserine <=> Phosphatidylethanolamine + CO2 (R02055, EC 4.1.1.65). Catalysed by phosphatidylserine decarboxylase: methR_P2263.

Arginine biosynthesis, ornithine => arginine (module M00844, complete in this genome)
1) Carbamoyl phosphate + L-Ornithine <=> L-Citrulline. Carbamoyl phosphate + L-Ornithine <=> Orthophosphate + L-Citrulline (R01398, EC 2.1.3.3). Catalysed by ornithine carbamoyltransferase: methR_P1774.
2) L-Citrulline + L-Aspartate <=> N-(L-Arginino)succinate. ATP + L-Citrulline + L-Aspartate <=> AMP + Diphosphate + N-(L-Arginino)succinate (R01954, EC 6.3.4.5). Catalysed by argininosuccinate synthase: methR_P2746.
3) N-(L-Arginino)succinate <=> L-Arginine + Fumarate. N-(L-Arginino)succinate <=> Fumarate + L-Arginine (R01086, EC 4.3.2.1). Catalysed by argininosuccinate lyase: methR_P2909.

Cysteine biosynthesis, serine => cysteine (module M00021, complete in this genome)
1) L-Serine <=> O-Acetyl-L-serine. L-Serine + Acetyl-CoA <=> O-Acetyl-L-serine + CoA (R00586, EC 2.3.1.30). Catalysed by serine O-acetyltransferase: methR_P2965.
2) O-Acetyl-L-serine + Hydrogen sulfide <=> L-Cysteine. O-Acetyl-L-serine + Hydrogen sulfide <=> L-Cysteine + Acetate (R00897, EC 2.5.1.47). Catalysed by cysteine synthase: methR_P1490.

Glutathione biosynthesis, glutamate => glutathione (module M00118, complete in this genome)
1) L-Glutamate <=> gamma-L-Glutamyl-L-cysteine. ATP + L-Glutamate + L-Cysteine <=> ADP + Orthophosphate + gamma-L-Glutamyl-L-cysteine (R00894, EC 6.3.2.2). Catalysed by glutamate---cysteine ligase: methR_P1532.
2) gamma-L-Glutamyl-L-cysteine <=> Glutathione. ATP + gamma-L-Glutamyl-L-cysteine + Glycine <=> ADP + Orthophosphate + Glutathione (R00497, EC 6.3.2.3). Catalysed by glutathione synthase: methR_P3425.

Phosphate acetyltransferase-acetate kinase pathway, acetyl-CoA => acetate (module M00579, complete in this genome)
1) Acetyl-CoA <=> Acetyl phosphate. Acetyl-CoA + Orthophosphate <=> CoA + Acetyl phosphate (R00230, EC 2.3.1.8). Catalysed by phosphate acetyltransferase: methR_P2353.
2) Acetyl phosphate <=> Acetate. ATP + Acetate <=> ADP + Acetyl phosphate (R00315, EC 2.7.2.1). Catalysed by acetate kinase: methR_P1964.

Methane oxidation, methanotroph, methane => formaldehyde (module M00174, complete in this genome)
1) Methane <=> Methanol. Methane + Hydroquinone + Oxygen <=> Methanol + Quinone + H2O (R09518, EC 1.14.18.3). Catalysed by methane monooxygenase subunit A: methR_P0112; methane/ammonia monooxygenase subunit B: methR_P0113; methane/ammonia monooxygenase subunit C: methR_P0111.
2) Methanol <=> Formaldehyde. Methanol + 2 Ferricytochrome cL <=> Formaldehyde + 2 Ferrocytochrome cL + 2 H+ (R01146, EC 1.1.2.10). Catalysed by lanthanide-dependent methanol dehydrogenase: methR_P0358.

UDP-GlcA/GalA biosynthesis, UDP-Glc => UDP-GlcA => UDP-GalA (module M00999, complete in this genome)
1) UDP-glucose <=> UDP-glucuronate. UDP-glucose + H2O + 2 NAD+ <=> UDP-glucuronate + 2 NADH + 2 H+ (R00286, EC 1.1.1.22). Catalysed by UDPglucose 6-dehydrogenase: methR_P2608.
2) UDP-glucuronate <=> UDP-D-galacturonate (R01385, EC 5.1.3.6). Catalysed by UDP-glucuronate 4-epimerase: methR_P2618.

UDP-ManNAcA biosynthesis, UDP-GlcNAc => UDP-ManNAcA (module M01014, complete in this genome)
1) UDP-N-acetyl-alpha-D-glucosamine <=> UDP-N-acetyl-D-mannosamine (R00420, EC 5.1.3.14). Catalysed by UDP-N-acetylglucosamine 2-epimerase (non-hydrolysing): methR_P2621.
2) UDP-N-acetyl-D-mannosamine <=> UDP-N-acetyl-D-mannosaminouronate. UDP-N-acetyl-D-mannosamine + 2 NAD+ + H2O <=> UDP-N-acetyl-D-mannosaminouronate + 2 NADH + 2 H+ (R03317, EC 1.1.1.336). Catalysed by UDP-N-acetyl-D-mannosaminuronic acid dehydrogenase: methR_P2620.

beta-Oxidation (module M00087, partly present)
1) Palmitoyl-CoA <=> trans-Hexadec-2-enoyl-CoA. Palmitoyl-CoA + FAD <=> trans-Hexadec-2-enoyl-CoA + FADH2 (R01279, EC 1.3.99.-). Catalysed by acyl-CoA dehydrogenase: methR_P0209.
2) trans-Hexadec-2-enoyl-CoA <=> (S)-3-Hydroxyhexadecanoyl-CoA. Reaction R04738. No gene is listed for this step.
3) (S)-3-Hydroxyhexadecanoyl-CoA <=> 3-Oxopalmitoyl-CoA. (S)-3-Hydroxyhexadecanoyl-CoA + NAD+ <=> 3-Oxopalmitoyl-CoA + NADH + H+ (R04737, EC 1.1.1.35). Catalysed by 3-hydroxyacyl-CoA dehydrogenase: methR_P0208.
4) 3-Oxopalmitoyl-CoA <=> Tetradecanoyl-CoA + Acetyl-CoA. Tetradecanoyl-CoA + Acetyl-CoA <=> CoA + 3-Oxopalmitoyl-CoA (R03991, EC 2.3.1.16). Catalysed by acetyl-CoA acyltransferase: methR_P0207.
5) Tetradecanoyl-CoA <=> trans-Tetradec-2-enoyl-CoA. Tetradecanoyl-CoA + FAD <=> trans-Tetradec-2-enoyl-CoA + FADH2 (R03990, EC 1.3.99.-). Catalysed by acyl-CoA dehydrogenase: methR_P0209.
6) trans-Tetradec-2-enoyl-CoA <=> (S)-3-Hydroxytetradecanoyl-CoA. Reaction R04740. No gene is listed for this step.
7) (S)-3-Hydroxytetradecanoyl-CoA <=> 3-Oxotetradecanoyl-CoA. (S)-3-Hydroxytetradecanoyl-CoA + NAD+ <=> 3-Oxotetradecanoyl-CoA + NADH (R04739, EC 1.1.1.35). Catalysed by 3-hydroxyacyl-CoA dehydrogenase: methR_P0208.
8) 3-Oxotetradecanoyl-CoA <=> Lauroyl-CoA + Acetyl-CoA. Lauroyl-CoA + Acetyl-CoA <=> CoA + 3-Oxotetradecanoyl-CoA (R03858, EC 2.3.1.16). Catalysed by acetyl-CoA acyltransferase: methR_P0207.
9) Lauroyl-CoA <=> 2-trans-Dodecenoyl-CoA. Lauroyl-CoA + FAD <=> 2-trans-Dodecenoyl-CoA + FADH2 (R03857, EC 1.3.99.-). Catalysed by acyl-CoA dehydrogenase: methR_P0209.
10) 2-trans-Dodecenoyl-CoA <=> (S)-3-Hydroxydodecanoyl-CoA. Reaction R04170. No gene is listed for this step.
11) (S)-3-Hydroxydodecanoyl-CoA <=> 3-Oxododecanoyl-CoA. (S)-3-Hydroxydodecanoyl-CoA + NAD+ <=> 3-Oxododecanoyl-CoA + NADH + H+ (R04741, EC 1.1.1.35). Catalysed by 3-hydroxyacyl-CoA dehydrogenase: methR_P0208.
12) 3-Oxododecanoyl-CoA <=> Decanoyl-CoA + Acetyl-CoA. Decanoyl-CoA + Acetyl-CoA <=> CoA + 3-Oxododecanoyl-CoA (R04742, EC 2.3.1.16). Catalysed by acetyl-CoA acyltransferase: methR_P0207.
13) Decanoyl-CoA <=> trans-Dec-2-enoyl-CoA. Decanoyl-CoA + FAD <=> trans-Dec-2-enoyl-CoA + FADH2 (R04754, EC 1.3.99.-). Catalysed by acyl-CoA dehydrogenase: methR_P0209.
14) trans-Dec-2-enoyl-CoA <=> (S)-Hydroxydecanoyl-CoA. Reaction R04744. No gene is listed for this step.
15) (S)-Hydroxydecanoyl-CoA <=> 3-Oxodecanoyl-CoA. (S)-Hydroxydecanoyl-CoA + NAD+ <=> 3-Oxodecanoyl-CoA + NADH + H+ (R04743, EC 1.1.1.35). Catalysed by 3-hydroxyacyl-CoA dehydrogenase: methR_P0208.
16) 3-Oxodecanoyl-CoA <=> Octanoyl-CoA + Acetyl-CoA. Octanoyl-CoA + Acetyl-CoA <=> CoA + 3-Oxodecanoyl-CoA (R03778, EC 2.3.1.16). Catalysed by acetyl-CoA acyltransferase: methR_P0207.
17) Octanoyl-CoA <=> trans-Oct-2-enoyl-CoA. Octanoyl-CoA + FAD <=> trans-Oct-2-enoyl-CoA + FADH2 (R03777, EC 1.3.99.-). Catalysed by acyl-CoA dehydrogenase: methR_P0209.
18) trans-Oct-2-enoyl-CoA <=> (S)-3-Hydroxyoctanoyl-CoA. Reaction R04746. No gene is listed for this step.
19) (S)-3-Hydroxyoctanoyl-CoA <=> 3-Oxooctanoyl-CoA. (S)-3-Hydroxyoctanoyl-CoA + NAD+ <=> 3-Oxooctanoyl-CoA + NADH + H+ (R04745, EC 1.1.1.35). Catalysed by 3-hydroxyacyl-CoA dehydrogenase: methR_P0208.
20) 3-Oxooctanoyl-CoA <=> Hexanoyl-CoA + Acetyl-CoA. Hexanoyl-CoA + Acetyl-CoA <=> CoA + 3-Oxooctanoyl-CoA (R04747, EC 2.3.1.16). Catalysed by acetyl-CoA acyltransferase: methR_P0207.
21) Hexanoyl-CoA <=> trans-Hex-2-enoyl-CoA. Hexanoyl-CoA + FAD <=> trans-Hex-2-enoyl-CoA + FADH2 (R04751, EC 1.3.99.-). Catalysed by acyl-CoA dehydrogenase: methR_P0209.
22) trans-Hex-2-enoyl-CoA <=> (S)-Hydroxyhexanoyl-CoA. Reaction R04749. No gene is listed for this step.
23) (S)-Hydroxyhexanoyl-CoA <=> 3-Oxohexanoyl-CoA. (S)-Hydroxyhexanoyl-CoA + NAD+ <=> 3-Oxohexanoyl-CoA + NADH + H+ (R04748, EC 1.1.1.35). Catalysed by 3-hydroxyacyl-CoA dehydrogenase: methR_P0208.
24) 3-Oxohexanoyl-CoA <=> Butanoyl-CoA + Acetyl-CoA. Acetyl-CoA + Butanoyl-CoA <=> CoA + 3-Oxohexanoyl-CoA (R01177, EC 2.3.1.16). Catalysed by acetyl-CoA acyltransferase: methR_P0207.
25) Butanoyl-CoA <=> Crotonoyl-CoA. Butanoyl-CoA + FAD <=> FADH2 + Crotonoyl-CoA (R01175, EC 1.3.99.-). Catalysed by acyl-CoA dehydrogenase: methR_P0209.
26) Crotonoyl-CoA <=> (S)-3-Hydroxybutanoyl-CoA. Reaction R03026. No gene is listed for this step.
27) (S)-3-Hydroxybutanoyl-CoA <=> Acetoacetyl-CoA. (S)-3-Hydroxybutanoyl-CoA + NAD+ <=> Acetoacetyl-CoA + NADH + H+ (R01975, EC 1.1.1.35). Catalysed by 3-hydroxyacyl-CoA dehydrogenase: methR_P0208.
28) Acetoacetyl-CoA <=> Acetyl-CoA. 2 Acetyl-CoA <=> CoA + Acetoacetyl-CoA (R00238, EC 2.3.1.16). Catalysed by acetyl-CoA acyltransferase: methR_P0207.

Cobalamin biosynthesis, anaerobic, uroporphyrinogen III => sirohydrochlorin => cobyrinate a,c-diamide (module M00924, partly present)
1) Uroporphyrinogen III <=> Precorrin 2. Reaction R03194 (methR_P2742, methR_P3457), as in step 6 of module M00846.
2) Precorrin 2 <=> Sirohydrochlorin. Reaction R03947 (methR_P2742), as in step 7 of module M00846.
3) Sirohydrochlorin <=> Cobalt-sirohydrochlorin. Sirohydrochlorin + Cobalt ion <=> Cobalt-sirohydrochlorin + 2 H+ (R05807, EC 4.99.1.3). Catalysed by sirohydrochlorin cobaltochelatase: methR_P3535.
4) Cobalt-sirohydrochlorin <=> Cobalt-factor III. Cobalt-sirohydrochlorin + S-Adenosyl-L-methionine <=> Cobalt-factor III + S-Adenosyl-L-homocysteine (R05808, EC 2.1.1.151). Catalysed by precorrin-2/cobalt-factor-2 C20-methyltransferase: methR_P3547.
5) Cobalt-factor III <=> Cobalt-precorrin 4. S-Adenosyl-L-methionine + Cobalt-factor III + Reduced acceptor <=> S-Adenosyl-L-homocysteine + Cobalt-precorrin 4 + Acceptor (R11580, EC 2.1.1.272). Catalysed by precorrin-3B C17-methyltransferase / cobalt-factor III methyltransferase: methR_P3543.
6) Cobalt-precorrin 4 <=> Cobalt-precorrin 5A. Cobalt-precorrin 4 + S-Adenosyl-L-methionine <=> Cobalt-precorrin 5A + S-Adenosyl-L-homocysteine (R05810, EC 2.1.1.271). Catalysed by precorrin-4/cobalt-precorrin-4 C11-methyltransferase: methR_P3536.
7) Cobalt-precorrin 5A <=> Cobalt-precorrin 5B. Cobalt-precorrin 5A + H2O <=> Cobalt-precorrin 5B + Acetaldehyde (R07772, EC 3.7.1.12). Catalysed by cobalt-precorrin 5A hydrolase: methR_P3544, methR_P3545.
8) Cobalt-precorrin 5B <=> Cobalt-precorrin 6. Cobalt-precorrin 5B + S-Adenosyl-L-methionine <=> Cobalt-precorrin 6 + S-Adenosyl-L-homocysteine (R07773, EC 2.1.1.195). Catalysed by cobalt-precorrin-5B (C1)-methyltransferase: methR_P3549.
9) Cobalt-precorrin 6 <=> Cobalt-dihydro-precorrin 6. Reaction R05812. No gene is listed for this step.
10) Cobalt-dihydro-precorrin 6 <=> Cobalt-precorrin 7. Cobalt-dihydro-precorrin 6 + S-Adenosyl-L-methionine <=> Cobalt-precorrin 7 + S-Adenosyl-L-homocysteine + CO2 (R07774, EC 2.1.1.196). Catalysed by precorrin-6B C5,15-methyltransferase / cobalt-precorrin-6B C5,C15-methyltransferase: methR_P3548.
11) Cobalt-precorrin 7 <=> Cobalt-precorrin 8. Cobalt-precorrin 7 + S-Adenosyl-L-methionine <=> Cobalt-precorrin 8 + S-Adenosyl-L-homocysteine (R07775, EC 2.1.1.289). Catalysed by precorrin-6B C5,15-methyltransferase / cobalt-precorrin-6B C5,C15-methyltransferase: methR_P3548.
12) Cobalt-precorrin 8 <=> Cobyrinate (R05814, EC 5.4.99.60). Catalysed by precorrin-8X/cobalt-precorrin-8 methylmutase: methR_P3550.
13) Cobyrinate <=> Cob(II)yrinate a,c diamide. Cobyrinate + 2 L-Glutamine + 2 ATP + 2 H2O <=> Cob(II)yrinate a,c diamide + 2 L-Glutamate + 2 ADP + 2 Orthophosphate (R05815, EC 6.3.5.11). Catalysed by cobyrinic acid a,c-diamide synthase: methR_P3225.

Tetrahydrofolate biosynthesis, GTP => THF (module M00126, partly present)
1) GTP <=> Formamidopyrimidine nucleoside triphosphate. Reaction R00428 (methR_P1942), as in step 1 of module M00988.
2) Formamidopyrimidine nucleoside triphosphate <=> 2,5-Diaminopyrimidine nucleoside triphosphate. Reaction R05046 (methR_P1942), as in step 2 of module M00988.
3) 2,5-Diaminopyrimidine nucleoside triphosphate <=> 2,5-Diamino-6-(5'-triphosphoryl-3',4'-trihydroxy-2'-oxopentyl)-amino-4-oxopyrimidine. Reaction R05048 (methR_P1942), as in step 3 of module M00988.
4) 2,5-Diamino-6-(5'-triphosphoryl-3',4'-trihydroxy-2'-oxopentyl)-amino-4-oxopyrimidine <=> 7,8-Dihydroneopterin 3'-triphosphate. Reaction R04639 (methR_P1942), as in step 4 of module M00988.
5) 7,8-Dihydroneopterin 3'-triphosphate <=> Dihydroneopterin phosphate. Reaction R04638. No gene is listed for this step.
6) Dihydroneopterin phosphate <=> 7,8-Dihydroneopterin. Reaction R04621. No gene is listed for this step.
7) 7,8-Dihydroneopterin <=> 6-(Hydroxymethyl)-7,8-dihydropterin. 7,8-Dihydroneopterin <=> Glycolaldehyde + 6-(Hydroxymethyl)-7,8-dihydropterin (R03504, EC 4.1.2.25). Catalysed by 7,8-dihydroneopterin aldolase/epimerase/oxygenase: methR_P3359.
8) 6-(Hydroxymethyl)-7,8-dihydropterin <=> 6-Hydroxymethyl-7,8-dihydropterin diphosphate. ATP + 6-(Hydroxymethyl)-7,8-dihydropterin <=> AMP + 6-Hydroxymethyl-7,8-dihydropterin diphosphate (R03503, EC 2.7.6.3). Catalysed by 2-amino-4-hydroxy-6-hydroxymethyldihydropteridine diphosphokinase: methR_P0960, methR_P3360.
9) From the product of step 7: 6-(Hydroxymethyl)-7,8-dihydropterin <=> Dihydropteroate. 6-(Hydroxymethyl)-7,8-dihydropterin + 4-Aminobenzoate <=> Dihydropteroate + H2O (R03066, EC 2.5.1.15). Catalysed by dihydropteroate synthase: methR_P0791.
10) From the product of step 8: 6-Hydroxymethyl-7,8-dihydropterin diphosphate <=> Dihydropteroate. 6-Hydroxymethyl-7,8-dihydropterin diphosphate + 4-Aminobenzoate <=> Diphosphate + Dihydropteroate (R03067, EC 2.5.1.15). Catalysed by dihydropteroate synthase: methR_P0791.
11) Dihydropteroate <=> Dihydrofolate. ATP + Dihydropteroate + L-Glutamate <=> ADP + Orthophosphate + Dihydrofolate (R02237, EC 6.3.2.12, 6.3.2.17). Catalysed by dihydrofolate synthase / folylpolyglutamate synthase: methR_P1439.
12) Dihydrofolate <=> Tetrahydrofolate. Tetrahydrofolate + NAD+ <=> Dihydrofolate + NADH + H+ (R00936, EC 1.5.1.3). Catalysed by dihydrofolate reductase: methR_P3643. Alternatively: Tetrahydrofolate + NADP+ <=> Dihydrofolate + NADPH + H+ (R00939, EC 1.5.1.3). Catalysed by dihydrofolate reductase: methR_P3643.

Reductive citrate cycle (Arnon-Buchanan cycle) (module M00173, partly present)
1) Acetyl-CoA <=> Pyruvate. Reaction R01196 (methR_P0003), as in the alternative to steps 1-3 of module M00307. Alternatively: Reaction R10866 (methR_P0003), as in the alternative to steps 1-3 of module M00307.
2) Pyruvate <=> Phosphoenolpyruvate. ATP + Pyruvate + H2O <=> AMP + Phosphoenolpyruvate + Orthophosphate (R00199, EC 2.7.9.2). Catalysed by pyruvate, water dikinase: methR_P1219, methR_P3861.
3) Phosphoenolpyruvate <=> Oxaloacetate. Reaction R00345. No gene is listed for this step.
* Alternative to steps 2-3: Pyruvate <=> Oxaloacetate. ATP + Pyruvate + HCO3- <=> ADP + Orthophosphate + Oxaloacetate (R00344, EC 6.4.1.1). Catalysed by pyruvate carboxylase subunit A: methR_P1353; pyruvate carboxylase subunit B: methR_P1354.
4) Oxaloacetate <=> (S)-Malate. Reaction R00342 (methR_P0718), as in step 10 of module M00009.
5) (S)-Malate <=> Fumarate. Reaction R01082 (methR_P3723), as in step 9 of module M00009.
6) Fumarate <=> Succinate. Reaction R02164 (methR_P0808, methR_P0809, methR_P0806, methR_P0807), as in step 8 of module M00009.
7) Succinate <=> Succinyl-CoA. Reaction R00405 (methR_P3800, methR_P3799), as in step 7 of module M00009.
8) Succinyl-CoA <=> 2-Oxoglutarate. Reaction R01197. No gene is listed for this step.
9) 2-Oxoglutarate <=> Isocitrate. Reaction R00267 (methR_P0792), as in step 3 of module M00009.
10) Isocitrate <=> cis-Aconitate. Reaction R01900 (methR_P1412), as in step 2 of module M00009.
11) cis-Aconitate <=> Citrate. Reaction R01325 (methR_P1412), as in step 2 of module M00009.
12) Citrate <=> (3S)-Citryl-CoA. Reaction R01322. No gene is listed for this step.
13) (3S)-Citryl-CoA <=> Oxaloacetate + Acetyl-CoA. Reaction R00354. No gene is listed for this step.

Riboflavin biosynthesis, plants and bacteria, GTP => riboflavin/FMN/FAD (module M00125, partly present)
1) GTP <=> 2,5-Diamino-6-(5-phospho-D-ribosylamino)pyrimidin-4(3H)-one. GTP + 4 H2O <=> Formate + 2,5-Diamino-6-(5-phospho-D-ribosylamino)pyrimidin-4(3H)-one + 2 Orthophosphate (R00425, EC 3.5.4.25). Catalysed by GTP cyclohydrolase II: methR_P2634; 3,4-dihydroxy 2-butanone 4-phosphate synthase / GTP cyclohydrolase II: methR_P0525.
2) 2,5-Diamino-6-(5-phospho-D-ribosylamino)pyrimidin-4(3H)-one <=> 5-Amino-6-(5'-phosphoribosylamino)uracil. 2,5-Diamino-6-(5-phospho-D-ribosylamino)pyrimidin-4(3H)-one + H2O <=> 5-Amino-6-(5'-phosphoribosylamino)uracil + Ammonia (R03459, EC 3.5.4.26). Catalysed by diaminohydroxyphosphoribosylaminopyrimidine deaminase / 5-amino-6-(5-phosphoribosylamino)uracil reductase: methR_P0523.
3) 5-Amino-6-(5'-phosphoribosylamino)uracil <=> 5-Amino-6-(5'-phospho-D-ribitylamino)uracil. 5-Amino-6-(5'-phospho-D-ribitylamino)uracil + NADP+ <=> 5-Amino-6-(5'-phosphoribosylamino)uracil + NADPH + H+ (R03458, EC 1.1.1.193). Catalysed by diaminohydroxyphosphoribosylaminopyrimidine deaminase / 5-amino-6-(5-phosphoribosylamino)uracil reductase: methR_P0523.
4) 5-Amino-6-(5'-phospho-D-ribitylamino)uracil <=> 5-Amino-6-(1-D-ribitylamino)uracil. Reaction R07280. No gene is listed for this step.
5) New starting compound: D-Ribulose 5-phosphate <=> L-3,4-Dihydroxybutan-2-one 4-phosphate. D-Ribulose 5-phosphate <=> L-3,4-Dihydroxybutan-2-one 4-phosphate + Formate (R07281, EC 4.1.99.12). Catalysed by 3,4-dihydroxy 2-butanone 4-phosphate synthase / GTP cyclohydrolase II: methR_P0525.
6) 5-Amino-6-(1-D-ribitylamino)uracil + L-3,4-Dihydroxybutan-2-one 4-phosphate <=> 6,7-Dimethyl-8-(D-ribityl)lumazine. 5-Amino-6-(1-D-ribitylamino)uracil + L-3,4-Dihydroxybutan-2-one 4-phosphate <=> 6,7-Dimethyl-8-(D-ribityl)lumazine + 2 H2O + Orthophosphate (R04457, EC 2.5.1.78). Catalysed by 6,7-dimethyl-8-ribityllumazine synthase: methR_P0526.
7) 6,7-Dimethyl-8-(D-ribityl)lumazine <=> Riboflavin. 2 6,7-Dimethyl-8-(D-ribityl)lumazine <=> Riboflavin + 5-Amino-6-(1-D-ribitylamino)uracil (R00066, EC 2.5.1.9). Catalysed by riboflavin synthase: methR_P0524.
8) Riboflavin <=> FMN. ATP + Riboflavin <=> ADP + FMN (R00549, EC 2.7.1.26). Catalysed by riboflavin kinase / FMN adenylyltransferase: methR_P2411.
9) FMN <=> FAD. ATP + FMN <=> Diphosphate + FAD (R00161, EC 2.7.7.2). Catalysed by riboflavin kinase / FMN adenylyltransferase: methR_P2411.

Deoxyribonucleotide biosynthesis, ADP/GDP/CDP/UDP => dATP/dGTP/dCTP/dUTP (module M00053, partly present)
1) ADP <=> dADP. dADP + Thioredoxin disulfide + H2O <=> Thioredoxin + ADP (R02017, EC 1.17.4.1). Catalysed by ribonucleoside-diphosphate reductase alpha chain: methR_P3754.
2) dADP <=> dATP. ATP + dADP <=> ADP + dATP (R01137, EC 2.7.4.6). Catalysed by nucleoside-diphosphate kinase: methR_P3205.
3) New starting compound: GDP <=> dGDP. dGDP + Thioredoxin disulfide + H2O <=> GDP + Thioredoxin (R02019, EC 1.17.4.1). Catalysed by ribonucleoside-diphosphate reductase alpha chain: methR_P3754.
4) dGDP <=> dGTP. ATP + dGDP <=> ADP + dGTP (R01857, EC 2.7.4.6). Catalysed by nucleoside-diphosphate kinase: methR_P3205.
5) New starting compound: CDP <=> dCDP. dCDP + Thioredoxin disulfide + H2O <=> Thioredoxin + CDP (R02024, EC 1.17.4.1). Catalysed by ribonucleoside-diphosphate reductase alpha chain: methR_P3754.
6) dCDP <=> dCTP. ATP + dCDP <=> ADP + dCTP (R02326, EC 2.7.4.6). Catalysed by nucleoside-diphosphate kinase: methR_P3205.
7) New starting compound: UDP <=> dUDP. dUDP + Thioredoxin disulfide + H2O <=> Thioredoxin + UDP (R02018, EC 1.17.4.1). Catalysed by ribonucleoside-diphosphate reductase alpha chain: methR_P3754.
8) dUDP <=> dUTP. ATP + dUDP <=> ADP + dUTP (R02331, EC 2.7.4.6). Catalysed by nucleoside-diphosphate kinase: methR_P3205.

KDO2-lipid A biosynthesis, Raetz pathway, LpxL-LpxM type (module M00060, partly present)
1) UDP-N-acetyl-alpha-D-glucosamine <=> UDP-3-O-(3-hydroxytetradecanoyl)-N-acetylglucosamine. (3R)-3-Hydroxytetradecanoyl-[acyl-carrier protein] + UDP-N-acetyl-alpha-D-glucosamine <=> Acyl-carrier protein + UDP-3-O-(3-hydroxytetradecanoyl)-N-acetylglucosamine (R04567, EC 2.3.1.129). Catalysed by UDP-N-acetylglucosamine acyltransferase: methR_P2543, methR_P3062.
2) UDP-3-O-(3-hydroxytetradecanoyl)-N-acetylglucosamine <=> UDP-3-O-(3-hydroxytetradecanoyl)-D-glucosamine. UDP-3-O-(3-hydroxytetradecanoyl)-N-acetylglucosamine + H2O <=> UDP-3-O-(3-hydroxytetradecanoyl)-D-glucosamine + Acetate (R04587, EC 3.5.1.108). Catalysed by UDP-3-O-[3-hydroxymyristoyl] N-acetylglucosamine deacetylase: methR_P3131.
3) UDP-3-O-(3-hydroxytetradecanoyl)-D-glucosamine <=> UDP-2,3-bis(3-hydroxytetradecanoyl)glucosamine. UDP-3-O-(3-hydroxytetradecanoyl)-D-glucosamine + (3R)-3-Hydroxytetradecanoyl-[acyl-carrier protein] <=> UDP-2,3-bis(3-hydroxytetradecanoyl)glucosamine + Acyl-carrier protein (R04550, EC 2.3.1.191). Catalysed by UDP-3-O-[3-hydroxymyristoyl] glucosamine N-acyltransferase: methR_P0307, methR_P1399.
4) UDP-2,3-bis(3-hydroxytetradecanoyl)glucosamine <=> Lipid X. UDP-2,3-bis(3-hydroxytetradecanoyl)glucosamine + H2O <=> UMP + Lipid X (R04549, EC 3.6.1.54). Catalysed by UDP-2,3-diacylglucosamine hydrolase: methR_P2207.
5) UDP-2,3-bis(3-hydroxytetradecanoyl)glucosamine + Lipid X <=> Lipid A disaccharide. UDP-2,3-bis(3-hydroxytetradecanoyl)glucosamine + Lipid X <=> UDP + Lipid A disaccharide (R04606, EC 2.4.1.182). Catalysed by lipid-A-disaccharide synthase: methR_P2863.
6) Lipid A disaccharide <=> 2,3,2'3'-Tetrakis(3-hydroxytetradecanoyl)-D-glucosaminyl-1,6-beta-D-glucosamine 1,4'-bisphosphate. ATP + Lipid A disaccharide <=> ADP + 2,3,2'3'-Tetrakis(3-hydroxytetradecanoyl)-D-glucosaminyl-1,6-beta-D-glucosamine 1,4'-bisphosphate (R04657, EC 2.7.1.130). Catalysed by tetraacyldisaccharide 4'-kinase: methR_P0563.
7) 2,3,2'3'-Tetrakis(3-hydroxytetradecanoyl)-D-glucosaminyl-1,6-beta-D-glucosamine 1,4'-bisphosphate <=> 3-Deoxy-D-manno-octulosonyl-lipid IV(A). 2,3,2'3'-Tetrakis(3-hydroxytetradecanoyl)-D-glucosaminyl-1,6-beta-D-glucosamine 1,4'-bisphosphate + CMP-3-deoxy-D-manno-octulosonate <=> 3-Deoxy-D-manno-octulosonyl-lipid IV(A) + CMP (R04658, EC 2.4.99.12). Catalysed by 3-deoxy-D-manno-octulosonic-acid transferase: methR_P3912.
8) 3-Deoxy-D-manno-octulosonyl-lipid IV(A) <=> KDO2-lipid IVA. 3-Deoxy-D-manno-octulosonyl-lipid IV(A) + CMP-3-deoxy-D-manno-octulosonate <=> KDO2-lipid IVA + CMP (R05074, EC 2.4.99.13). Catalysed by 3-deoxy-D-manno-octulosonic-acid transferase: methR_P3912.
9) KDO2-lipid IVA <=> Lauroyl-KDO2-lipid IV(A). Reaction R05146. No gene is listed for this step.
10) Lauroyl-KDO2-lipid IV(A) <=> KDO2-lipid A. Reaction R05075. No gene is listed for this step.

C5 isoprenoid biosynthesis, non-mevalonate pathway (module M00096, partly present)
1) D-Glyceraldehyde 3-phosphate + Pyruvate <=> 1-Deoxy-D-xylulose 5-phosphate. Pyruvate + D-Glyceraldehyde 3-phosphate <=> 1-Deoxy-D-xylulose 5-phosphate + CO2 (R05636, EC 2.2.1.7). Catalysed by 1-deoxy-D-xylulose-5-phosphate synthase: methR_P0249.
2) 1-Deoxy-D-xylulose 5-phosphate <=> 2-C-Methyl-D-erythritol 4-phosphate. 2-C-Methyl-D-erythritol 4-phosphate + NADP+ <=> 1-Deoxy-D-xylulose 5-phosphate + NADPH + H+ (R05688, EC 1.1.1.267). Catalysed by 1-deoxy-D-xylulose-5-phosphate reductoisomerase: methR_P3290.
3) 2-C-Methyl-D-erythritol 4-phosphate <=> 4-(Cytidine 5'-diphospho)-2-C-methyl-D-erythritol. 2-C-Methyl-D-erythritol 4-phosphate + CTP <=> 4-(Cytidine 5'-diphospho)-2-C-methyl-D-erythritol + Diphosphate (R05633, EC 2.7.7.60). Catalysed by 2-C-methyl-D-erythritol 4-phosphate cytidylyltransferase: methR_P2655.
4) 4-(Cytidine 5'-diphospho)-2-C-methyl-D-erythritol <=> 2-Phospho-4-(cytidine 5'-diphospho)-2-C-methyl-D-erythritol. 4-(Cytidine 5'-diphospho)-2-C-methyl-D-erythritol + ATP <=> 2-Phospho-4-(cytidine 5'-diphospho)-2-C-methyl-D-erythritol + ADP (R05634, EC 2.7.1.148). Catalysed by 4-diphosphocytidyl-2-C-methyl-D-erythritol kinase: methR_P3509.
5) 2-Phospho-4-(cytidine 5'-diphospho)-2-C-methyl-D-erythritol <=> 2-C-Methyl-D-erythritol 2,4-cyclodiphosphate. 2-Phospho-4-(cytidine 5'-diphospho)-2-C-methyl-D-erythritol <=> 2-C-Methyl-D-erythritol 2,4-cyclodiphosphate + CMP (R05637, EC 4.6.1.12). Catalysed by 2-C-methyl-D-erythritol 2,4-cyclodiphosphate synthase: methR_P2654.
